Cyanoamino acid metabolism in an organism or community that the file does not name
Subsystem of Model Exported from COBRA Toolbox (emilpaulitz/PCM), a genome-scale metabolic model of an organism or community that the file does not name. It holds 3 reactions.

1. L-cysteine hydrogen-sulfide-lyase (adding HCN), EC 4.4.1.9
   Cysteine + Hydrogen cyanide <=> H+, proton + Hydrosulfide + 3-Cyano-L-alanine  (chloroplast)
   Rhea 17821, 17822; KEGG R03524; MetaNetX MNXR147877
   Note: Evidence and GPR from Uniprot or BRENDA

2. L-asparagine hydro-lyase (3-cyanoalanine-forming), EC 3.5.5.4, 4.2.1.65
   H2O, water + 3-Cyano-L-alanine => L-Asparagine  (chloroplast)
   Rhea 15385, 15386; KEGG R01267; MetaNetX MNXR106897
   Note: Evidence and GPR from Uniprot or BRENDA

3. L-asparagine amidohydrolase, EC 3.5.1.1, 3.5.1.38, 3.5.5.4
   H2O, water + L-Asparagine => Ammonia + Aspartate  (chloroplast)
   Rhea 21016, 21017; KEGG R00485; MetaNetX MNXR192440
   Note: Evidence and GPR from Uniprot or BRENDA